Purine metabolism in an organism or community that the file does not name
Subsystem of 1496.3077.PATRIC.KEGGprot.bhi (csbl/cdifficile_diet_interactions), a genome-scale metabolic model of an organism or community that the file does not name. It holds 72 reactions and 87 genes.
The model file names no subsystems; reactions are grouped by the subsystem or pathway that their identifiers have in BiGG, VMH, KEGG or MetaCyc, so a group may be only a fragment of its pathway.
Gene identifiers with a prefix, such as saf:SULAZ_1426, appear to be sequence matches in KEGG and can belong to other species.

1. 3.6.4.9-RXN (rxn38233_c), EC 3.6.1.15, 3.6.1.3, 3.6.1.5
   H2O + ATP -> ADP + Phosphate + H+  (cytosol)
   Genes: saf:SULAZ_1426 or lacs:H4075_07010 or aaxa:NCTC10138_00241 or dvl:Dvul_0060 or cdc:CD196_1979 or cia:BEN51_12455 or ssg:Selsp_1416 or play:DNR44_009970

2. Gtp Diphosphokinase (rxn33193_c), EC 2.7.6.5
   ATP + GTP <-> Guanosine 5'-triphosphate,3'-diphosphate + AMP + 2 H+  (cytosol)
   Genes: cdf:CD630_27440 or cdf:CD630_03450 or aqt:FN924_06445

3. Guanosine-5'-Triphosphate,3'-Diphosphate Pyrophosphatase (rxn33412_c), EC 3.6.1.11, 3.6.1.40
   H2O + Guanosine 5'-triphosphate,3'-diphosphate -> Phosphate + H+ + Guanosine 3',5'-bis(diphosphate)  (cytosol)
   Genes: tid:Thein_0147 or cdf:CD630_34910

4. Guanosine-3',5'-bis(diphosphate) 3'-pyrophosphohydrolase (rxn33062_c), EC 3.1.7.2
   Guanosine 3',5'-bis(diphosphate) + H2O -> GDP + PPi  (cytosol)
   Genes: cdf:CD630_27440

5. 5-carboxyamino-1-(5-phospho-D-ribosyl)imidazole carboxymutase (rxn05115_c), EC 5.4.99.18
   5'-Phosphoribosyl-4-carboxy-5-aminoimidazole -> 5-phosphoribosyl-5-carboxyaminoimidazole + H+  (cytosol)
   Genes: cdf:CD630_02180 or ppn:Palpr_2856

6. 5'-Nucleotidase (rxn31973_c), EC 3.1.3.5
   H2O + AMP -> Adenosine + Phosphate  (cytosol)
   Genes: paeh:H70357_07035 or cck:Ccar_23420 or cdf:CD630_25370 or caqu:CAQU_08040 or orm:HTY61_18995

7. Purine Nucleoside Phosphorylase (rxn30188_c), EC 2.4.2.1
   Phosphate + Adenosine <-> Adenine + Ribose 1-phosphate  (cytosol)
   Genes: cdc:CD196_1084 or cdf:CD630_16600 or ols:Olsu_1422

8. ADENPRIBOSYLTRAN-RXN (rxn38024_c), EC 2.4.2.7, 2.4.2.8
   PRPP + Adenine -> PPi + AMP + H+  (cytosol)
   Genes: syf:Synpcc7942_2454 or cdf:CD630_32310 or cdf:CD630_26910 or cdf:CD630_27450

9. Adenine aminohydrolase (rxn00926_c), EC 3.5.4.2
   H2O + H+ + Adenine <-> NH3 + HYXN  (cytosol)
   Genes: pdf:CD630DERM_18200 or cdc:CD196_1740

10. Hypoxanthine:Nad+ Oxidoreductase (rxn32917_c), EC 1.17.1.4
   HYXN + H2O + NAD <-> NADH + H+ + XAN  (cytosol)
   Genes: bsu:BSU32510 or mta:Moth_1999 or sgp:SpiGrapes_1153 or ssm:Spirs_2729 or rob:CK5_30690

11. Xmp:Pyrophosphate Phosphoribosyltransferase (rxn33365_c), EC 2.4.2.22, 2.4.2.8
   XAN + PRPP -> PPi + H+ + XMP  (cytosol)
   Genes: cdf:CD630_23300 or esg:EsVE80_15250 or cdf:CD630_32310 or cdf:CD630_26910

12. Xanthosine 5'-Phosphate Phosphohydrolase (rxn33762_c), EC 3.1.3.5
   XMP + H2O -> Xanthosine + Phosphate  (cytosol)
   Genes: paeh:H70357_07035 or cck:Ccar_23420 or cdf:CD630_25370 or caqu:CAQU_08040 or orm:HTY61_18995

13. RXN0-363 (rxn32246_c), EC 3.2.2.1, 3.2.2.8
   H2O + Xanthosine <-> D-Ribose + XAN  (cytosol)
   Genes: cdc:CD196_1605

14. Xanthine Dehydrogenase (rxn31779_c), EC 1.1.1.204, 1.17.1.4
   H2O + NAD + XAN <-> NADH + H+ + Urate  (cytosol)
   Genes: bsu:BSU32510 or mta:Moth_1999 or sgp:SpiGrapes_1153 or ssm:Spirs_2729 or rob:CK5_30690

15. Urate,Nadh:Oxygen Oxidoreductase (5-Hydroxyisourate Forming) (rxn16356_c), EC 1.14.13.113
   Urate + NADH + O2 + H+ -> 5-Hydroxyisourate + H2O + NAD  (cytosol)
   Genes: kgy:EHF36_08190

16. Xanthosine:Orthophosphate Ribosyltransferase (rxn33382_c), EC 2.4.2.-, 2.4.2.1
   XAN + Ribose 1-phosphate -> Phosphate + Xanthosine  (cytosol)
   Genes: cdc:CD196_1084 or cdf:CD630_16600 or ols:Olsu_1422

17. IMP dehydrogenase (rxn27944_c), EC 1.1.1.205
   H2O + NAD + IMP <-> NADH + H+ + XMP  (cytosol)
   Genes: mka:MK1600 or nir:NSED_00660 or cdf:CD630_23350 or mru:mru_1208 or mfs:MFS40622_0148

18. Gmp Synthetase (rxn27919_c), EC 6.3.4.1, 6.3.5.2
   ATP + NH3 + XMP -> PPi + AMP + 3 H+ + GMP  (cytosol)
   Genes: cdf:CD630_01980

19. 5'-AMP nucleotidase (rxn30908_c), EC 3.1.3.5
   GMP + H2O <-> Guanosine + Phosphate  (cytosol)
   Genes: paeh:H70357_07035 or cck:Ccar_23420 or cdf:CD630_25370 or caqu:CAQU_08040 or orm:HTY61_18995

20. Guanosine ribohydrolase (rxn15229_c), EC 3.2.2.1
   H2O + Guanosine <-> Guanine + beta-D-Ribofuranose  (cytosol)
   Genes: cdc:CD196_1605

21. Diphosphate 5-Phospho-Alpha-D-Ribosyltransferase (rxn32386_c), EC 2.4.2.22, 2.4.2.7, 2.4.2.8
   PRPP + Guanine -> PPi + H+ + GMP  (cytosol)
   Genes: syf:Synpcc7942_2454 or cdf:CD630_23300 or esg:EsVE80_15250 or cdf:CD630_32310 or cdf:CD630_26910 or cdf:CD630_27450

22. Guanylate Kinase (rxn32176_c), EC 2.7.4.8
   ATP + H+ + GMP <-> ADP + GDP  (cytosol)
   Genes: cdf:CD630_25880

23. Guanine Deaminase (rxn33256_c), EC 3.5.4.3
   H2O + H+ + Guanine -> NH3 + XAN  (cytosol)
   Genes: cdc:CD196_1585

24. Deoxyguanosine:orthophosphate ribosyltransferase (rxn01446_c), EC 2.4.2.1, 2.4.2.4
   Guanine + deoxyribose-1-phosphate -> Phosphate + Deoxyguanosine  (cytosol)
   Genes: cdc:CD196_1084 or ols:Olsu_1422

25. Purine Nucleoside Phosphorylase (rxn30189_c), EC 2.4.2.1, 2.4.2.15
   Guanine + Ribose 1-phosphate -> Phosphate + Guanosine  (cytosol)
   Genes: cdc:CD196_1084 or cdf:CD630_16600 or ols:Olsu_1422

26. Inosinase (rxn37600_c), EC 3.2.2.1, 3.2.2.2
   H2O + Inosine <-> HYXN + beta-D-Ribofuranose  (cytosol)
   Genes: cdc:CD196_1605

27. Hypoxanthine Phosphoribosyltransferase (rxn32969_c), EC 2.4.2.8
   PRPP + HYXN -> PPi + H+ + IMP  (cytosol)
   Genes: cdf:CD630_32310 or cdf:CD630_26910

28. 5'-AMP nucleotidase (rxn30907_c), EC 3.1.3.5, 3.1.3.99
   IMP + H2O <-> Inosine + Phosphate  (cytosol)
   Genes: paeh:H70357_07035 or cck:Ccar_23420 or cdf:CD630_25370 or caqu:CAQU_08040 or orm:HTY61_18995

29. Adenosine Deaminase (rxn31942_c), EC 3.5.4.4
   H2O + H+ + Adenosine <-> NH3 + Inosine  (cytosol)
   Genes: cdf:CD630_17470

30. ADENYLOSUCCINATE-SYNTHASE-RXN (rxn27686_c), EC 6.3.4.4
   GTP + L-Aspartate + IMP -> Adenylosuccinate + Phosphate + GDP + 2 H+  (cytosol)
   Genes: cdf:CD630_36550

31. 6-N-(1,2-dicarboxyethyl)AMP AMP-lyase (rxn27708_c), EC 4.3.2.2
   Adenylosuccinate <-> AMP + Fumarate  (cytosol)
   Genes: cdc:CD196_1197

32. 6-N-(1,2-Dicarboxyethyl)Amp Amp-Lyase (rxn35698_c), EC 4.3.2.2
   SAICAR <-> Fumarate + AICAR  (cytosol)
   Genes: cdc:CD196_1197

33. 10-Formyltetrahydrofolate:5'-phosphoribosyl-5-amino-4- (rxn27692_c), EC 2.1.2.3
   10-Formyltetrahydrofolate + AICAR <-> FAICAR + Tetrahydrofolate  (cytosol)
   Genes: cdf:CD630_08410 or lld:P620_08300 or cdf:CD630_02230

34. Phosphoribosylglycinamide Formyltransferase (rxn32750_c), EC 2.1.2.2
   10-Formyltetrahydrofolate + GAR <-> H+ + Tetrahydrofolate + N-Formyl-GAR  (cytosol)
   Genes: cdf:CD630_02220

35. Phosphoribosylformylglycinamidine Synthase (rxn32174_c), EC 6.3.5.3
   N-Formyl-GAR + H2O + ATP + L-Glutamine -> ADP + Phosphate + L-Glutamate + H+ + 5'-Phosphoribosylformylglycinamidine  (cytosol)
   Genes: hco:LOKO_01542 or cdf:CD630_02250

36. Phosphoribosylformylglycinamidine Cyclo-Ligase (rxn32851_c), EC 6.3.3.1
   5'-Phosphoribosylformylglycinamidine + ATP <-> AIR + ADP + Phosphate + H+  (cytosol)
   Genes: ruk:A4V00_16220 or erm:EYR00_11420 or cdc:CD196_0231 or clt:CM240_2724

37. IMP 1,2-hydrolase (decyclizing) (rxn30710_c), EC 2.1.2.3, 3.5.4.10
   FAICAR -> H2O + IMP  (cytosol)
   Genes: cdf:CD630_08410 or lld:P620_08300 or cdf:CD630_02230

38. Inosine:Phosphate Alpha-D-Ribosyltransferase (rxn01358_c), EC 2.4.2.1, 2.4.2.15
   HYXN + Ribose 1-phosphate -> Phosphate + Inosine  (cytosol)
   Genes: cdc:CD196_1084 or cdf:CD630_16600 or ols:Olsu_1422

39. Deoxyinosine:orthophosphate ribosyltransferase (rxn01985_c), EC 2.4.2.1, 2.4.2.4
   HYXN + deoxyribose-1-phosphate -> Deoxyinosine + Phosphate  (cytosol)
   Genes: cdc:CD196_1084 or ols:Olsu_1422

40. Deoxyadenosine Aminohydrolase (rxn32204_c), EC 3.5.4.4
   H2O + H+ + Deoxyadenosine <-> NH3 + Deoxyinosine  (cytosol)
   Genes: cdf:CD630_17470

41. N-Ribosyladenine Ribohydrolase (rxn37586_c), EC 3.2.2.1, 3.2.2.7
   H2O + Adenosine <-> Adenine + beta-D-Ribofuranose  (cytosol)
   Genes: cdc:CD196_1605

42. Deoxyadenosine:orthophosphate ribosyltransferase (rxn01859_c), EC 2.4.2.1
   Adenine + deoxyribose-1-phosphate -> Phosphate + Deoxyadenosine  (cytosol)
   Genes: cdc:CD196_1084 or ols:Olsu_1422

43. GMP synthase (rxn38134_c), EC 6.3.5.2
   H2O + ATP + L-Glutamine + XMP -> PPi + AMP + L-Glutamate + 3 H+ + GMP  (cytosol)
   Genes: cdf:CD630_01980

44. 2'-Deoxyadenosine 5'-monophosphate phosphohydrolase (rxn33474_c), EC 3.1.3.5
   dAMP + H2O -> Deoxyadenosine + Phosphate  (cytosol)
   Genes: paeh:H70357_07035 or cck:Ccar_23420 or cdf:CD630_25370 or caqu:CAQU_08040 or orm:HTY61_18995

45. 1-(5'-Phosphoribosyl)-5-Amino-4-Imidazolecarboxamide:Pyrophosphate Phosphoribosyltransferase (rxn03039_c), EC 2.4.2.7
   5-Amino-4-imidazolecarboxyamide + PRPP -> AICAR + PPi + H+  (cytosol)
   Genes: syf:Synpcc7942_2454 or cdf:CD630_27450

46. 2'-Deoxyinosine-5'-triphosphate pyrophosphohydrolase (rxn02518_c), EC 3.6.1.-, 3.6.1.19
   dITP + H2O -> dIMP + PPi + 2 H+  (cytosol)
   Genes: cst:CLOST_0588 or ntr:B0W44_04475 or fat:DVK85_12320

47. GTP diphosphohydrolase (diphosphate-forming) (rxn33568_c), EC 3.6.1.19, 3.6.1.8
   H2O + GTP -> PPi + 2 H+ + GMP  (cytosol)
   Genes: cst:CLOST_0588 or ntr:B0W44_04475 or fat:DVK85_12320

48. 2'-Deoxyguanosine 5'-triphosphate diphosphohydrolase (rxn32974_c), EC 3.6.1.-, 3.6.1.19
   dGTP + H2O -> PPi + 2 H+ + dGMP  (cytosol)
   Genes: cst:CLOST_0588 or ntr:B0W44_04475 or fat:DVK85_12320

49. 2'-Deoxyguanosine 5'-monophosphate phosphohydrolase (rxn32378_c), EC 3.1.3.5
   dGMP + H2O -> Deoxyguanosine + Phosphate  (cytosol)
   Genes: paeh:H70357_07035 or cck:Ccar_23420 or cdf:CD630_25370 or caqu:CAQU_08040 or orm:HTY61_18995

50. Dgmp Phosphotransferase (rxn32939_c), EC 2.7.4.12, 2.7.4.8
   ATP + H+ + dGMP <-> dGDP + ADP  (cytosol)
   Genes: cdf:CD630_25880

51. Inosine 5'-triphosphate pyrophosphohydrolase (rxn32148_c), EC 3.6.1.-, 3.6.1.19, 3.6.1.8
   ITP + H2O -> PPi + 2 H+ + IMP  (cytosol)
   Genes: cst:CLOST_0588 or ntr:B0W44_04475 or fat:DVK85_12320

52. Phosphoribosylaminoimidazole-Succinocarboxamide Synthetase (rxn37546_c), EC 6.3.2.6
   ATP + L-Aspartate + 5'-Phosphoribosyl-4-carboxy-5-aminoimidazole -> SAICAR + ADP + Phosphate + 2 H+  (cytosol)
   Genes: cdf:CD630_04890 or cdf:CD630_02190

53. 2',3'-Cyclic GMP 3'-nucleotidohydrolase (rxn19339_c), EC 3.1.4.16
   2',3'-Cyclic GMP + H2O <-> Gp + H+  (cytosol)
   Genes: cck:Ccar_23420 or psor:RSJ16_04590 or psor:RSJ16_04585

54. 3'-nucleotidase (GMP) (rxn17765_c), EC 3.1.3.6
   H2O + Gp -> Phosphate + Guanosine  (cytosol)
   Genes: cck:Ccar_23420 or psor:RSJ16_04590 or psor:RSJ16_04585

55. 2',3'-Cyclic AMP 3'-nucleotidohydrolase (rxn19338_c), EC 3.1.4.16
   2',3'-Cyclic AMP + H2O <-> 3'-AMP + H+  (cytosol)
   Genes: cck:Ccar_23420 or psor:RSJ16_04590 or psor:RSJ16_04585

56. 3'-Adenosine monophosphate phosphohydrolase (rxn17763_c), EC 3.1.3.6
   H2O + 3'-AMP -> Phosphate + Adenosine  (cytosol)
   Genes: cck:Ccar_23420 or psor:RSJ16_04590 or psor:RSJ16_04585

57. Sulfate Adenylyltransferase (rxn33490_c), EC 2.7.7.4
   APS + PPi -> Sulfate + ATP  (cytosol)
   Genes: cace:CACET_c13400 or siw:GH266_22410 or ebi:EbC_35320 or dvn:HQ394_03370 or echi:FKX85_05945 or age:AA314_06455 or azz:DEW08_13305

58. Adenylylsulfate Kinase (rxn27688_c), EC 2.7.1.25
   ATP + APS <-> 3-phosphoadenylylsulfate + ADP + H+  (cytosol)
   Genes: cace:CACET_c13400 or siw:GH266_22410 or dvn:HQ394_03370 or age:AA314_06455 or azz:DEW08_13305

59. Glutamine Ribosylpyrophosphate 5-Phosphate Amidotransferase (rxn28100_c), EC 2.4.2.14
   H2O + L-Glutamine + PRPP -> 5-Phosphoribosylamine + PPi + L-Glutamate + H+  (cytosol)
   Genes: cdf:CD630_02200

60. Phosphoribosylglycinamide Synthetase (rxn27916_c), EC 6.3.4.13
   ATP + Glycine + 5-Phosphoribosylamine -> GAR + ADP + Phosphate + H+  (cytosol)
   Genes: cdf:CD630_02240

61. Adp-Ribose Pyrophosphatase (rxn28560_c), EC 3.6.1.-, 3.6.1.13, 3.6.1.21
   ADPribose + H2O -> AMP + 2 H+ + ribose-5-phosphate  (cytosol)
   Genes: cck:Ccar_25680 or cdf:CD630_12200 or mla:Mlab_0185 or cdf:CD630_17650 or ebi:EbC_41970

62. Atp:Damp Phosphotransferase (rxn32473_c), EC 2.7.4.11, 2.7.4.3
   ATP + H+ + dAMP <-> ADP + dADP  (cytosol)
   Genes: cdc:CD196_0100

63. dATP:pyruvate 2-O-phosphotransferase (rxn35439_c), EC 2.7.1.40
   Phosphoenolpyruvate + H+ + dADP <-> Pyruvate + dATP  (cytosol)
   Genes: cdc:CD196_3170

64. Adenylokinase (rxn27685_c), EC 2.7.4.3
   ATP + AMP + H+ <-> 2 ADP  (cytosol)
   Genes: cdc:CD196_0100

65. P1,P4-Bis(5'-nucleosyl)-tetraphosphate nucleotidohydrolase (rxn02020_c), EC 3.6.1.17
   XppppX + H2O -> H+ + XMP + XTP  (cytosol)
   Genes: tth:TT_C1859

66. XTP pyrophosphohydrolase (rxn01962_c), EC 3.6.1.-, 3.6.1.19, 3.6.1.66
   XTP + H2O -> PPi + 2 H+ + XMP  (cytosol)
   Genes: cst:CLOST_0588 or ntr:B0W44_04475 or fat:DVK85_12320

67. Bis(5'-Nucleosyl)-Tetraphosphatase (Asymmetrical) (rxn32324_c), EC 3.6.1.17
   GppppG + H2O -> GTP + H+ + GMP  (cytosol)
   Genes: tth:TT_C1859

68. APS:ATP adenylyltransferase (rxn35431_c), EC 2.7.7.53
   ATP + APS -> Sulfate + H+ + AppppA  (cytosol)
   Genes: mets:DK389_12320

69. P1,P4-Bis(5'-Adenosyl)-Tetraphosphate Adenylohydrolase (rxn00133_c), EC 3.6.1.17, 3.6.1.61
   AppppA + H2O <-> ATP + AMP + H+  (cytosol)
   Genes: tth:TT_C1859 or dpd:Deipe_3189

70. ADP:ATP adenylyltransferase (rxn35428_c), EC 2.7.7.53
   ATP + ADP -> Phosphate + H+ + AppppA  (cytosol)
   Genes: mets:DK389_12320

71. Allantoate deiminase (rxn33359_c), EC 3.5.3.9
   Allantoate + H2O + 2 H+ <-> Ureidoglycine + CO2 + NH3  (cytosol)
   Genes: cdc:CD196_1897

72. Bis(5'-Adenosyl)-Triphosphatase (rxn35437_c), EC 3.6.1.29
   ApppA + H2O -> ADP + AMP + H+  (cytosol)
   Genes: kdi:Krodi_0287